One subsystem of universe_gramneg (cdanielmachado/carveme), a genome-scale metabolic model of an organism or community that the file does not name: 162 reactions.
The model file names no subsystems; reactions are grouped by the subsystem or pathway that their identifiers have in BiGG, VMH, KEGG or MetaCyc, so a group may be only a fragment of its pathway.

1. 3R 3 Hydroxypentanoyl CoA reductase
   3-Hydroxypentoyl-CoA + NADP+ => 3 Oxopentanoyl CoA + H+ + NADPH  (cytosol)

2. 3 Oxopentanoyl CoA thiolase
   3 Oxopentanoyl CoA + CoA => Acetyl-CoA + Propanoyl-CoA  (cytosol)

3. Fatty acid synthase  n C80   lumped reaction, EC 2.3.1.85
   Acetyl-CoA + 8 H+ + 3 Malonyl CoA + 6 NADPH => 3 CO2 + 4 CoA + 2 H2O + 6 NADP+ + Octanoate (n-C8:0)  (cytosol)

4. Fatty acid synthase  n C100, EC 2.3.1.85
   3 H+ + Malonyl CoA + 2 NADPH + Octanoate (n-C8:0) => CO2 + CoA + Decanoate (n-C10:0) + H2O + 2 NADP+  (cytosol)

5. Fatty acid synthase  n C120, EC 2.3.1.85
   Decanoate (n-C10:0) + 3 H+ + Malonyl CoA + 2 NADPH => CO2 + CoA + Dodecanoate (n-C12:0) + H2O + 2 NADP+  (cytosol)

6. Fatty acid synthase  n C140, EC 2.3.1.85
   Dodecanoate (n-C12:0) + 3 H+ + Malonyl CoA + 2 NADPH => CO2 + CoA + H2O + 2 NADP+ + Tetradecanoate (n-C14:0)  (cytosol)

7. Fatty acid oxidation (tetradecanoate)
   ATP + 7 CoA + 6 FAD + 6 H2O + 6 NAD+ + Tetradecanoate (n-C14:0) => 7 Acetyl-CoA + AMP + 6 FADH2 + 6 H+ + 6 NADH + Diphosphate  (cytosol)

8. Fatty acid synthase  n C160, EC 2.3.1.85
   3 H+ + Malonyl CoA + 2 NADPH + Tetradecanoate (n-C14:0) => CO2 + CoA + H2O + Hexadecanoate (n-C16:0) + 2 NADP+  (cytosol)

9. Fatty acid oxidation (n-C16:0)
   ATP + 8 CoA + 7 FAD + 7 H2O + Hexadecanoate (n-C16:0) + 7 NAD+ => 8 Acetyl-CoA + AMP + 7 FADH2 + 7 H+ + 7 NADH + Diphosphate  (cytosol)

10. Fatty acid synthase  n C180, EC 2.3.1.85
   3 H+ + Hexadecanoate (n-C16:0) + Malonyl CoA + 2 NADPH => CO2 + CoA + H2O + 2 NADP+ + Octadecanoate (n-C18:0)  (cytosol)

11. Fatty acid oxidation (octadecanoate)
   ATP + 9 CoA + 8 FAD + 8 H2O + 8 NAD+ + Octadecanoate (n-C18:0) => 9 Acetyl-CoA + AMP + 8 FADH2 + 8 H+ + 8 NADH + Diphosphate  (cytosol)

12. FAS200
   3 H+ + Malonyl CoA + 2 NADPH + Octadecanoate (n-C18:0) => Arachidic acid + CO2 + CoA + H2O + 2 NADP+  (cytosol)

13. Fatty acid synthase  n C181
   4 H+ + Hexadecanoate (n-C16:0) + Malonyl CoA + 3 NADPH + O2 => CO2 + CoA + 3 H2O + 3 NADP+ + Octadecenoate (n-C18:1)  (cytosol)

14. FAO10
   ATP + 9 CoA + 7 FAD + 8 H2O + 8 NAD+ + Octadecenoate (n-C18:1) => 9 Acetyl-CoA + AMP + 7 FADH2 + 8 H+ + 8 NADH + Diphosphate  (cytosol)

15. Fatty acid synthase  n C161
   4 H+ + Malonyl CoA + 3 NADPH + O2 + Tetradecanoate (n-C14:0) => CO2 + CoA + 3 H2O + Hexadecenoate (n-C16:1) + 3 NADP+  (cytosol)

16. FAO11
   ATP + 8 CoA + 6 FAD + 7 H2O + Hexadecenoate (n-C16:1) + 7 NAD+ => 8 Acetyl-CoA + AMP + 6 FADH2 + 7 H+ + 7 NADH + Diphosphate  (cytosol)

17. HDECH
   1-hexadecanoyl-sn-glycerol 3-phosphate + H2O <=> Glycerol 3-phosphate + 3 H+ + Hexadecenoate (n-C16:1)  (cytosol)

18. Long-Chain-Fatty-Acid Coenzyme A Ligase
   ATP + CoA + Dodecanoate (n-C12:0) => AMP + Dodecanoyl-CoA (n-C12:0CoA) + Diphosphate  (cytosol)

19. Palmitoyl CoA desaturase  n C160CoA   n C161CoA, EC 1.14.19.1
   H+ + NADPH + O2 + Palmitoyl-CoA (n-C16:0CoA) => 2 H2O + Hexadecenoyl-CoA (n-C16:1CoA) + NADP+  (cytosol)

20. Acyl CoA dehydrogenase  cis hexadec 9 enoyl CoA
   FAD + Hexadecenoyl-CoA (n-C16:1CoA) <=> FADH2 + (E)-hexadec-2-enoyl-CoA  (cytosol)

21. 3 hydroxyacyl CoA dehydratase  3 hydroxy  9Z  hexadecenyl CoA
   S 3 hydroxy 9Z hexadecenyl CoA <=> H2O + (E)-hexadec-2-enoyl-CoA  (cytosol)

22. Stearoyl CoA desaturase  n C180CoA   n C181CoA, EC 1.14.19.1
   H+ + NADPH + O2 + Stearoyl-CoA (n-C18:0CoA) => 2 H2O + NADP+ + Octadecenoyl-CoA (n-C18:1CoA)  (cytosol)

23. Acyl CoA dehydrogenase  acyl CoA dehydrogenase  oleicyl CoA   C181d9
   FAD + Octadecenoyl-CoA (n-C18:1CoA) <=> FADH2 + Trans cis octadeca 2 9 dienoyl CoA  (cytosol)

24. 3 hydroxyacyl CoA dehydratase  3 hydroxy  9Z  octadecenyl CoA
   S 3 hydroxy 9Z octadecenyl CoA <=> H2O + Trans cis octadeca 2 9 dienoyl CoA  (cytosol)

25. 3 hydroxyacyl CoA dehydratase  3 hydroxy  11Z  octadecenyl CoA
   3 hydroxy 11Z octadecenyl CoA <=> H2O + Trans cis octadeca 2 11 dienoyl CoA  (cytosol)

26. Acyl CoA dehydrogenase  vaccenyl CoA
   FAD + Vaccenyl coenzyme A <=> FADH2 + Trans cis octadeca 2 11 dienoyl CoA  (cytosol)

27. 3 hydroxyacyl CoA dehydratase  3 hydroxy  7Z  hexadecenyl CoA
   S 3 hydroxy 7Z hexadecenyl CoA <=> H2O + Trans cis hexadeca 2 7 dienoyl CoA  (cytosol)

28. Acyl CoA dehydrogenase  cis hexadec 7 enoyl CoA
   FAD + Cis hexadec 7 enoyl CoA <=> FADH2 + Trans cis hexadeca 2 7 dienoyl CoA  (cytosol)

29. 3 hydroxyacyl CoA dehydratase  3 hydroxy  5Z  tetradecenyl CoA
   3-hydroxy-(5Z)-dodecenoyl-CoA <=> H2O + Trans cis tetradeca 2 5 dienoyl CoA  (cytosol)

30. Acyl CoA dehydrogenase  cis tetradec 5 enoyl CoA
   FAD + Cis tetradec 5 enoyl CoATetradecenoyl CoA n C141d5CoA <=> FADH2 + Trans cis tetradeca 2 5 dienoyl CoA  (cytosol)

31. 3 hydroxyacyl CoA dehydratase  3 hydroxy  6Z  octadecenyl CoA
   S 3 hydroxy 6Z octadecenyl CoA <=> H2O + Trans cis octadeca 2 6 dienoyl CoA  (cytosol)

32. Acyl CoA dehydrogenase  petroselenyl CoA
   FAD + Petroselenic coenzyme A + 2 H+ <=> FADH2 + Trans cis octadeca 2 6 dienoyl CoA  (cytosol)

33. 3 hydroxyacyl CoA dehydratase  3 hydroxy  4Z  hexadecenyl CoA
   S 3 hydroxy 4Z hexadecenyl CoA <=> H2O + Trans cis hexadeca 2 4 dienoyl CoA  (cytosol)

34. Acyl CoA dehydrogenase  cis hexadec 4 enoyl CoA
   FAD + Cis hexadec 4 enoyl CoA + H+ <=> FADH2 + Trans cis hexadeca 2 4 dienoyl CoA  (cytosol)

35. 3 hydroxyacyl CoA dehydratase  3 hydroxy  9Z 12Z  octadec dienyl CoA
   S 3 hydroxy 9Z 12Z octadecedienyl CoA <=> H2O + Trans cis cis octadeca 2 9 12 trienoyl CoA  (cytosol)

36. Acyl CoA dehydrogenase  linoleic coenzyme A
   FAD + Linoleic coenzyme A <=> FADH2 + Trans cis cis octadeca 2 9 12 trienoyl CoA + 2 H+  (cytosol)

37. 3 hydroxyacyl CoA dehydratase  3 hydroxy  7Z 10Z  hexadec dienyl CoA
   3-hydroxy-(7Z,10Z)-hexadecadienoyl-CoA <=> H2O + Trans cis cis hexadeca 2 7 10 trienoyl CoA  (cytosol)

38. Acyl CoA dehydrogenase  cis cis hexadec 7 10 dienoyl CoA
   FAD + Cis cis hexadec 7 10 dienoyl CoA <=> FADH2 + Trans cis cis hexadeca 2 7 10 trienoyl CoA  (cytosol)

39. 3 hydroxyacyl CoA dehydratase  3 hydroxy  5Z 8Z  tetradec dienyl CoA
   S 3 hydroxy 5Z 8Z tetradecedienyl CoA <=> H2O + Trans cis cis tetradec 2 5 8 trienoyl CoA  (cytosol)

40. Acyl CoA dehydrogenase  cis cis tetradec 5 8 dienoyl CoA
   FAD + Cis cis tetradec 5 8 dienoyl CoA <=> FADH2 + Trans cis cis tetradec 2 5 8 trienoyl CoA  (cytosol)

41. 3 hydroxyacyl CoA dehydratase  3 hydroxy  6Z  dodedecenyl CoA
   S 3 hydroxy 6Z dodedecenyl CoA <=> Trans cis dodedec 2 6 dienoyl CoA + H2O  (cytosol)

42. 3 hydroxyacyl CoA dehydratase  3 hydroxy  4Z  decenyl CoA
   3 Hydroxy 4Z decenoyl CoA <=> 2 trans 4 cis decadienoyl CoA + H2O  (cytosol)

43. 2 4 dienoyl CoA reductase
   2 trans 4 cis decadienoyl CoA + H+ + NADPH => Trans-Dec-2-enoyl-CoA + NADP+  (cytosol)

44. Acyl CoA dehydrogenase  4 cis decenoyl CoA
   4 cis decenoyl CoA + FAD + 2 H+ <=> 2 trans 4 cis decadienoyl CoA + FADH2  (cytosol)

45. Fatty acid  CoA ligase  tetradecenoate, EC 6.2.1.3
   ATP + CoA + Tetradecenoate (n-C14:1) => AMP + Diphosphate + Tetradecenoyl-CoA (n-C14:1CoA)  (cytosol)

46. Fatty acid CoA ligase  octadecenoate transport via vectoral Co A coupling
   ATP [cytosol] + CoA [cytosol] + H+ [periplasm] + Vaccenic acid [periplasm] => AMP [cytosol] + H+ [cytosol] + Diphosphate [cytosol] + Vaccenyl coenzyme A [cytosol]

47. Palmitoyl Coenzyme A Hydrolase
   H2O + Vaccenyl coenzyme A => CoA + H+ + Vaccenic acid  (cytosol)

48. Fatty acid CoA ligase  petroselenic acid transport via vectoral Co A coupling
   ATP [cytosol] + CoA [cytosol] + H+ [periplasm] + Petroselaidic acid [periplasm] => AMP [cytosol] + H+ [cytosol] + Diphosphate [cytosol] + Petroselenic coenzyme A [cytosol]

49. Fatty acid CoA ligase  linoleic acid transport via vectoral Co A coupling
   ATP [cytosol] + CoA [cytosol] + H+ [periplasm] + Linoleic acid (all cis C18:2) n-6 [periplasm] => AMP [cytosol] + H+ [cytosol] + Linoleic coenzyme A [cytosol] + Diphosphate [cytosol]

50. Linoleoyl-CoA hydrolase (18:2(9Z,12Z)), EC 3.1.2.2
   H2O + Linoleic coenzyme A => CoA + H+ + Linoleic acid (all cis C18:2) n-6  (cytosol)

51. Fatty acid  CoA ligase  hexanoate
   ATP + CoA + Hexanoate (n-C6:0) => AMP + Hexanoyl-CoA (n-C6:0CoA) + Diphosphate  (cytosol)

52. Fatty acid  CoA ligase  heptanoate transport via vectoral Co A coupling
   ATP [cytosol] + CoA [cytosol] + H+ [periplasm] + Heptanoate [periplasm] => AMP [cytosol] + H+ [cytosol] + Heptanoyl-COA [cytosol] + Diphosphate [cytosol]

53. Acyl CoA dehydrogenase  heptanoyl CoA
   FAD + Heptanoyl-COA + 2 H+ <=> FADH2 + Hep 2 enoyl CoA  (cytosol)

54. 3 hydroxyacyl CoA dehydratase  3 hydroxyheptanoyl CoA
   H2O + Hep 2 enoyl CoA <=> 3 Hydroxyheptanoyl CoA  (cytosol)

55. 3 hydroxyacyl CoA dehydrogenase   3 oxoheptaryl CoA
   3 Hydroxyheptanoyl CoA + NAD+ => 3 oxoheptanoyl CoA + H+ + NADH  (cytosol)

56. Acetyl CoA C acyltransferase  3 oxoheptaryl CoA
   3 oxoheptanoyl CoA + CoA => Acetyl-CoA + Pentanoyl-CoA  (cytosol)

57. Fatty acid CoA thioesterase  pentanoate
   H2O + Pentanoyl-CoA => CoA + H+ + Pentanoate  (cytosol)

58. Fatty acid  CoA ligase  pentanoate
   ATP + CoA + Pentanoate => AMP + Diphosphate + Pentanoyl-CoA  (cytosol)

59. Fatty acid CoA thioesterase  heptanoate
   H2O + Heptanoyl-COA => CoA + H+ + Heptanoate  (cytosol)

60. Acyl-CoA synthetase (7:0)
   ATP + CoA + Heptanoate => AMP + Heptanoyl-COA + Diphosphate  (cytosol)

61. Fatty acid  CoA ligase  nonanoic acid transport via vectoral Co A coupling
   ATP [cytosol] + CoA [cytosol] + H+ [periplasm] + Nonanoate [periplasm] => AMP [cytosol] + H+ [cytosol] + Nonanoyl CoA [cytosol] + Diphosphate [cytosol]

62. Acyl CoA dehydrogenase  nonanoyl CoA
   FAD + Nonanoyl CoA <=> FADH2 + Nona 2 enoyl CoA + 2 H+  (cytosol)

63. 3 hydroxyacyl CoA dehydratase  3 hydroxynonanoyl CoA
   H2O + Nona 2 enoyl CoA <=> 3 Hydroxynonanoyl CoA  (cytosol)

64. 3 hydroxyacyl CoA dehydrogenase  3 oxononaryl CoA
   3 Hydroxynonanoyl CoA + NAD+ => 3 Oxononanoyl CoA + H+ + NADH  (cytosol)

65. Acetyl CoA C acyltransferase  3 oxononaryl CoA
   3 Oxononanoyl CoA + CoA => Acetyl-CoA + Heptanoyl-COA  (cytosol)

66. Fatty acid CoA thioesterase  nonanoate
   H2O + Nonanoyl CoA => CoA + H+ + Nonanoate  (cytosol)

67. Fatty acid  CoA ligase  nonanoic acid
   ATP + CoA + Nonanoate => AMP + Nonanoyl CoA + Diphosphate  (cytosol)

68. Fatty acid  CoA ligase  Phenyl decanoate transport via vectoral Co A coupling
   ATP [cytosol] + CoA [cytosol] + H+ [periplasm] + 10 Phenyldecanoic acid [periplasm] => AMP [cytosol] + H+ [cytosol] + Phenyl Decanoyl CoA Phe C100CoA [cytosol] + Diphosphate [cytosol]

69. Acyl CoA dehydrogenase  Phenyldecanoyl CoA
   FAD + Phenyl Decanoyl CoA Phe C100CoA + 2 H+ <=> FADH2 + Phenyl deca 2 enoyl CoA  (cytosol)

70. 3 hydroxyacyl CoA dehydratase  3 hydroxyphenyldecanoyl CoA
   H2O + Phenyl deca 2 enoyl CoA <=> 3 Hydroxyphenyldecanoyl CoA  (cytosol)

71. 3 hydroxyacyl CoA dehydrogenase  3 oxophenydecanoyl CoA
   3 Hydroxyphenyldecanoyl CoA + NAD+ => 3 Oxophenyldecanoyl CoA + H+ + NADH  (cytosol)

72. Acetyl CoA C acyltransferase  3 oxophenyldecanoyl CoA
   3 Oxophenyldecanoyl CoA + CoA => Acetyl-CoA + Phenyl Octanoyl CoA Phe C80CoA  (cytosol)

73. Acyl CoA dehydrogenase  Phenyloctanoyl CoA
   FAD + Phenyl Octanoyl CoA Phe C80CoA + 2 H+ <=> FADH2 + Phenyl octa 2 enoyl CoA  (cytosol)

74. 3 hydroxyacyl CoA dehydratase  3 hydroxyphenyloctanoyl CoA
   H2O + Phenyl octa 2 enoyl CoA <=> 3 Hydroxyphenyloctanoyl CoA  (cytosol)

75. 3 hydroxyacyl CoA dehydrogenase  3 oxophenyoctanoyl CoA
   3 Hydroxyphenyloctanoyl CoA + NAD+ => 3 Oxophenyloctanoyl CoA + H+ + NADH  (cytosol)

76. Acetyl CoA C acyltransferase  3 oxophenyloctanoyl CoA
   3 Oxophenyloctanoyl CoA + CoA => Acetyl-CoA + Phenyl Hexanoyl CoA Phe C160CoA  (cytosol)

77. Acyl CoA dehydrogenase  Phenylhexanoyl CoA
   FAD + Phenyl Hexanoyl CoA Phe C160CoA + 2 H+ <=> FADH2 + Phenyl hexa 2 enoyl CoA  (cytosol)

78. 3 hydroxyacyl CoA dehydratase  3 hydroxyphenylhexanoyl CoA
   H2O + Phenyl hexa 2 enoyl CoA <=> 3 Hydroxyphenylhexanoyl CoA  (cytosol)

79. 3 hydroxyacyl CoA dehydrogenase  3 oxophenyhexanoyl CoA
   3 Hydroxyphenylhexanoyl CoA + NAD+ => 3 Oxophenylhexanoyl CoA + H+ + NADH  (cytosol)

80. Acetyl CoA C acyltransferase  3 oxophenylhexanoyl CoA
   3 Oxophenylhexanoyl CoA + CoA => Acetyl-CoA + 4 Phenyl butyryl CoA Phe C4CoA  (cytosol)

81. Acyl CoA dehydrogenase  Phenylbutyryl CoA
   FAD + 4 Phenyl butyryl CoA Phe C4CoA + 2 H+ <=> FADH2 + 4 Phenyl but 2 enoyl CoA  (cytosol)

82. 3 hydroxyacyl CoA dehydratase  3 hydroxyphenylbutyryl CoA
   H2O + 4 Phenyl but 2 enoyl CoA <=> 3 Hydroxyphenylbutanoyl CoA  (cytosol)

83. 3 hydroxyacyl CoA dehydrogenase  3 oxophenybutyryl CoA
   3 Hydroxyphenylbutanoyl CoA + NAD+ => 3 Oxophenylbutanoyl CoA + H+ + NADH  (cytosol)

84. Acetyl CoA C acyltransferase  3 oxophenylbutyryl CoA
   3 Oxophenylbutanoyl CoA + CoA => Acetyl-CoA + Phenylacetyl-CoA  (cytosol)

85. Fatty acid  CoA ligase  Phenyl pentanoate transport via vectoral Co A coupling
   ATP [cytosol] + CoA [cytosol] + H+ [periplasm] + 5 phenylvaleric acid [periplasm] => AMP [cytosol] + H+ [cytosol] + Diphosphate [cytosol] + Phenyl Pentanoyl CoA Phe C50CoA [cytosol]

86. Acyl CoA dehydrogenase  Phenylpentanoyl CoA
   FAD + Phenyl Pentanoyl CoA Phe C50CoA + 2 H+ <=> FADH2 + Phenyl pent 2 enoyl CoA  (cytosol)

87. 3 hydroxyacyl CoA dehydratase  3 hydroxyphenylpentanoyl CoA
   H2O + Phenyl pent 2 enoyl CoA <=> 3 Hydroxyphenylpentanoyl CoA  (cytosol)

88. 3 hydroxyacyl CoA dehydrogenase  3 oxophenypentanoyl CoA
   3 Hydroxyphenylpentanoyl CoA + NAD+ => 3 Oxophenylpentanoyl CoA + H+ + NADH  (cytosol)

89. Acetyl CoA C acyltransferase  3 oxophenylpentaoyl CoA
   3 Oxophenylpentanoyl CoA + CoA => Acetyl-CoA + 3 Phenyl propionyl CoA Phe C30 CoA  (cytosol)

90. Acyl CoA dehydrogenase  Phenylpropionyl CoA
   FAD + 3 Phenyl propionyl CoA Phe C30 CoA + 2 H+ <=> Cinnamoyl CoA + FADH2  (cytosol)

91. Cinnamoyl CoA Hydrolase
   Cinnamoyl CoA + H2O => Trans-Cinnamate + CoA + H+  (cytosol)

92. Fatty acid  CoA ligase  Phenyl hexanoate transport via vectoral Co A coupling
   ATP [cytosol] + CoA [cytosol] + H+ [periplasm] + 6 Phenylhexanoic acid [periplasm] => AMP [cytosol] + H+ [cytosol] + Phenyl Hexanoyl CoA Phe C160CoA [cytosol] + Diphosphate [cytosol]

93. Fatty acid  CoA ligase  Phenyl heptanoate transport via vectoral Co A coupling
   ATP [cytosol] + CoA [cytosol] + H+ [periplasm] + 7 Phenylheptanoic acid [periplasm] => AMP [cytosol] + H+ [cytosol] + Phenyl Heptanoyl CoA Phe C70CoA [cytosol] + Diphosphate [cytosol]

94. Acyl CoA dehydrogenase  Phenylheptanoyl CoA
   FAD + Phenyl Heptanoyl CoA Phe C70CoA + 2 H+ <=> FADH2 + Phenyl hepta 2 enoyl CoA  (cytosol)

95. 3 hydroxyacyl CoA dehydratase  3 hydroxyphenylheptanoyl CoA
   H2O + Phenyl hepta 2 enoyl CoA <=> 3 Hydroxyphenylheptanoyl CoA  (cytosol)

96. 3 hydroxyacyl CoA dehydrogenase  3 oxophenyheptanoyl CoA
   3 Hydroxyphenylheptanoyl CoA + NAD+ => 3 Oxophenylheptanoyl CoA + H+ + NADH  (cytosol)

97. Acetyl CoA C acyltransferase  3 oxophenylheptanoyl CoA
   3 Oxophenylheptanoyl CoA + CoA => Acetyl-CoA + Phenyl Pentanoyl CoA Phe C50CoA  (cytosol)

98. Fatty acid  CoA ligase  Phenyl octanoate transport via vectoral Co A coupling
   ATP [cytosol] + CoA [cytosol] + H+ [periplasm] + 8 Phenyloctanoic acid [periplasm] => AMP [cytosol] + H+ [cytosol] + Phenyl Octanoyl CoA Phe C80CoA [cytosol] + Diphosphate [cytosol]

99. Fatty acid  CoA ligase  Phenyl nonanoate transport via vectoral Co A coupling
   ATP [cytosol] + CoA [cytosol] + H+ [periplasm] + 9 Phenylnonanoic acid [periplasm] => AMP [cytosol] + H+ [cytosol] + Phenyl nonanoyl CoA Phe C90CoA [cytosol] + Diphosphate [cytosol]

100. Acyl CoA dehydrogenase  Phenylnonanoyl CoA
   FAD + Phenyl nonanoyl CoA Phe C90CoA + 2 H+ <=> FADH2 + Phenyl nona 2 enoyl CoA  (cytosol)

101. 3 hydroxyacyl CoA dehydratase  3 hydroxyphenylnonanoyl CoA
   H2O + Phenyl nona 2 enoyl CoA <=> 3 Hydroxyphenylnonanoyl CoA  (cytosol)

102. 3 hydroxyacyl CoA dehydrogenase  3 oxophenynonanoyl CoA
   3 Hydroxyphenylnonanoyl CoA + NAD+ => 3 Oxophenylnonanoyl CoA + H+ + NADH  (cytosol)

103. Acetyl CoA C acyltransferase  3 oxophenylnonanoyl CoA
   3 Oxophenylnonanoyl CoA + CoA => Acetyl-CoA + Phenyl Heptanoyl CoA Phe C70CoA  (cytosol)

104. Fatty acid  CoA ligase  6 acetylthiohexanoate transport via vectoral Co A coupling
   6 acetylthiohexanoic acid [periplasm] + ATP [cytosol] + CoA [cytosol] + H+ [periplasm] => 6 Acetylthiohexanoyl CoA [cytosol] + AMP [cytosol] + H+ [cytosol] + Diphosphate [cytosol]

105. Acyl CoA dehydrogenase  6 acetylthiohexanoyl CoA
   6 Acetylthiohexanoyl CoA + FAD + 2 H+ <=> 6 acetylthiohex 2 enoyl CoA + FADH2  (cytosol)

106. 3 hydroxyacyl CoA dehydratase  3 hydroxy 6 acetylthiohexanoyl CoA
   6 acetylthiohex 2 enoyl CoA + H2O <=> 3 Hydroxy 6 acetylthiohexanoyl CoA  (cytosol)

107. 3 hydroxyacyl CoA dehydrogenase  3 oxo 6acetylthiohexanoyl CoA
   3 Hydroxy 6 acetylthiohexanoyl CoA + NAD+ => 3 Oxo 6 acetylthiohexanoyl CoA + H+ + NADH  (cytosol)

108. Acetyl CoA C acyltransferase  3 oxo 6 acetylthiohexanoyl CoA
   3 Oxo 6 acetylthiohexanoyl CoA + CoA => 4 Acetylthiobutanoyl CoA + Acetyl-CoA  (cytosol)

109. Acyl CoA dehydrogenase  4 acetylthiobutanoyl CoA
   4 Acetylthiobutanoyl CoA + FAD + 2 H+ <=> 4 acetylthiobut 2 enoyl CoA + FADH2  (cytosol)

110. 3 hydroxyacyl CoA dehydratase  3 hydroxy 4 acetylthiobutanoyl CoA
   4 acetylthiobut 2 enoyl CoA + H2O <=> 3 Hydroxy 4 acetylthiobutanyl CoA  (cytosol)

111. FAD_1
   CoA + FAD + NAD+ + Octacosanoyl-CoA + 2 H+ => Acetyl-CoA + FADH2 + Hexsanoyl-CoA + NADH  (cytosol)

112. FAD_2
   CoA + FAD + Hexsanoyl-CoA + NAD+ + 2 H+ => Acetyl-CoA + FADH2 + NADH + Tetsanoyl-CoA  (cytosol)

113. FAD_3
   CoA + FAD + NAD+ + Tetsanoyl-CoA + 2 H+ => Acetyl-CoA + Docosanoyl-CoA + FADH2 + NADH  (cytosol)

114. FAD_4
   CoA + Docosanoyl-CoA + FAD + NAD+ + 2 H+ => Acetyl-CoA + 1-eicosanoyl-CoA + FADH2 + NADH  (cytosol)

115. FAD_5
   CoA + 1-eicosanoyl-CoA + FAD + NAD+ + 2 H+ => Acetyl-CoA + FADH2 + NADH + Octadecanoyl-CoA  (cytosol)

116. FAD_6
   CoA + FAD + NAD+ + Octadecanoyl-CoA + 2 H+ => Acetyl-CoA + FADH2 + Hexadecanoyl-CoA + NADH  (cytosol)

117. FAD_7
   CoA + FAD + Hexadecanoyl-CoA + NAD+ + 2 H+ => Acetyl-CoA + FADH2 + NADH + Tetradecanoyl-CoA (n-C14:0CoA)  (cytosol)

118. FAD_11
   CoA + FAD + NAD+ + Octanoyl-CoA (n-C8:0CoA) + 2 H+ => Acetyl-CoA + FADH2 + Hexacosanoyl-CoA + NADH  (cytosol)

119. FAD_12
   CoA + FAD + Hexacosanoyl-CoA + NAD+ => Acetyl-CoA + Butanoyl-CoA + FADH2 + NADH + 2 H+  (cytosol)

120. FAD_13
   Butanoyl-CoA + CoA + FAD + 3 H2O + NAD+ => 2 Acetyl-CoA + FADH2 + 3 H+ + NADH  (cytosol)

121. 3 hydroxyacyl CoA dehydrogenase  3 oxo  11Z  octadecenyl CoA
   3 hydroxy 11Z octadecenyl CoA + NAD+ => 3 oxo 11Z octadecenyl CoA + H+ + NADH  (cytosol)

122. Acetyl CoA C acyltransferase  cis hexadec 9 enoyl CoA
   3 oxo 11Z octadecenyl CoA + CoA => Acetyl-CoA + Hexadecenoyl-CoA (n-C16:1CoA)  (cytosol)

123. 3 hydroxyacyl CoA dehydrogenase  3 oxo  9Z  hexadecenyl CoA
   S 3 hydroxy 9Z hexadecenyl CoA + NAD+ => 3 oxo 9Z hexadecenyl CoA + H+ + NADH  (cytosol)

124. Acetyl CoA C acyltransferase  cis tetradec 7 enoyl CoA
   3 oxo 9Z hexadecenyl CoA + CoA => Acetyl-CoA + Tetradecenoyl-CoA (n-C14:1CoA)  (cytosol)

125. 3 hydroxyacyl CoA dehydrogenase  3 oxo  9Z  octadecenyl CoA
   S 3 hydroxy 9Z octadecenyl CoA + NAD+ => 3 oxo 9Z octadecenyl CoA + H+ + NADH  (cytosol)

126. Acetyl CoA C acyltransferase  cis hexadec 7 enoyl CoA
   3 oxo 9Z octadecenyl CoA + CoA => Acetyl-CoA + Cis hexadec 7 enoyl CoA  (cytosol)

127. 3 hydroxyacyl CoA dehydrogenase  3 oxo  7Z  hexadecenyl CoA
   S 3 hydroxy 7Z hexadecenyl CoA + NAD+ => 3 oxo 7Z hexadecenyl CoA + H+ + NADH  (cytosol)

128. Acetyl CoA C acyltransferase  cis tetradec 5 enoyl CoA
   3 oxo 7Z hexadecenyl CoA + CoA => Acetyl-CoA + Cis tetradec 5 enoyl CoATetradecenoyl CoA n C141d5CoA  (cytosol)

129. 3 hydroxyacyl CoA dehydrogenase  3 oxo  5Z  tetradecenyl CoA
   3-hydroxy-(5Z)-dodecenoyl-CoA + NAD+ => 3 oxo 5Z tetradecenyl CoA + H+ + NADH  (cytosol)

130. Acetyl CoA C acyltransferase  cis dodedec 3 enoyl CoA  C121d3
   3 oxo 5Z tetradecenyl CoA + CoA => Acetyl-CoA + Cis dodedec 3 enoyl CoAdodedecenoyl CoA n C121d3CoA  (cytosol)

131. Dodecenyl coa cis trans isomerization  cis dodec 3 enoyl CoA
   Cis dodedec 3 enoyl CoAdodedecenoyl CoA n C121d3CoA => Trans-Dodec-2-enoyl-CoA  (cytosol)

132. 3 hydroxyacyl CoA dehydrogenase  3 oxo  6Z  octadecenyl CoA
   S 3 hydroxy 6Z octadecenyl CoA + NAD+ => 3 oxo 6Z octadecenyl CoA + H+ + NADH  (cytosol)

133. Acetyl CoA C acyltransferase  cis hexadec 4 enoyl CoA
   3 oxo 6Z octadecenyl CoA + CoA => Acetyl-CoA + Cis hexadec 4 enoyl CoA  (cytosol)

134. 3 hydroxyacyl CoA dehydrogenase  3 oxo  4Z  hexadecenyl CoA
   S 3 hydroxy 4Z hexadecenyl CoA + NAD+ => 3 oxo 4Z hexadecenyl CoA + H+ + NADH  (cytosol)

135. Acetyl CoA C acyltransferase  cis tetradec 2 enoyl CoA
   3 oxo 4Z hexadecenyl CoA + CoA => Acetyl-CoA + Cis tetradec 2 enoyl CoATetradecenoyl CoA n C141 2Z CoA  (cytosol)

136. Cis trans enoyl CoA isomerase  cis tetradec 2 enoyl CoA
   Cis tetradec 2 enoyl CoATetradecenoyl CoA n C141 2Z CoA <=> Trans-Tetradec-2-enoyl-CoA  (cytosol)

137. 3 hydroxyacyl CoA dehydrogenase  3 oxo  9Z 12Z  octadec dienyl CoA
   S 3 hydroxy 9Z 12Z octadecedienyl CoA + NAD+ => 3 oxo 9Z 12Z octadec dienyl CoA + H+ + NADH  (cytosol)

138. Acetyl CoA C acyltransferase  cis cis hexadec 7 10 dienoyl CoA
   3 oxo 9Z 12Z octadec dienyl CoA + CoA => Acetyl-CoA + Cis cis hexadec 7 10 dienoyl CoA  (cytosol)

139. 3 hydroxyacyl CoA dehydrogenase  3 oxo  7Z 10Z  hexadec dienyl CoA
   3-hydroxy-(7Z,10Z)-hexadecadienoyl-CoA + NAD+ => 3-oxo-(7Z,10Z)-hexadecadienoyl-CoA + H+ + NADH  (cytosol)

140. Acetyl CoA C acyltransferase  cis cis tetradec 5 8 dienoyl CoA
   3-oxo-(7Z,10Z)-hexadecadienoyl-CoA + CoA => Acetyl-CoA + Cis cis tetradec 5 8 dienoyl CoA  (cytosol)

141. 3 hydroxyacyl CoA dehydrogenase  3 oxo  5Z 8Z  tetradec dienyl CoA
   S 3 hydroxy 5Z 8Z tetradecedienyl CoA + NAD+ => 3 oxo 5Z 8Z tetradec dienyl CoA + H+ + NADH  (cytosol)

142. Acetyl CoA C acyltransferase  cis cis dodedec 3 6 dienoyl CoA
   3 oxo 5Z 8Z tetradec dienyl CoA + CoA => Acetyl-CoA + Cis cis dodedec 3 6 dienoyl CoA  (cytosol)

143. Cis trans isomerization  cis trans isomerization  3Z 6Z dodec dienoyl CoA
   Cis cis dodedec 3 6 dienoyl CoA => Trans cis dodedec 2 6 dienoyl CoA  (cytosol)

144. 3 hydroxyacyl CoA dehydrogenase  3 oxo  6Z  dodedecenyl CoA
   S 3 hydroxy 6Z dodedecenyl CoA + NAD+ => 3 oxo 6Z dodedecenyl CoA + H+ + NADH  (cytosol)

145. Acetyl CoA C acyltransferase  4 cis decenoyl CoA
   3 oxo 6Z dodedecenyl CoA + CoA => Acetyl-CoA + 4 cis decenoyl CoA  (cytosol)

146. 3 hydroxyacyl CoA dehydrogenase  3 oxo  4Z  decenyl CoA
   3 Hydroxy 4Z decenoyl CoA + NAD+ => 3 oxo 4Z decenoyl CoA + H+ + NADH  (cytosol)

147. Malonyl-CoA Decarboxylase cytoplasmic, EC 4.1.1.9
   H+ + Malonyl CoA => Acetyl-CoA + CO2  (cytosol)

148. PLCD
   H2O + Phosphatidyl 1D myo inositol => 1,2-Diacyl-sn-glycerol (dihexadecanoyl, n-C16:0) + H+ + 1D-myo-Inositol 1-phosphate  (cytosol)

149. PLIPA1E160, EC 3.1.1.32
   H2O + Phosphatidylethanolamine (dihexadecanoyl, n-C16:0) => 2-Acyl-sn-glycero-3-phosphoethanolamine (n-C16:0) + H+ + Hexadecanoate (n-C16:0)  (cytosol)

150. PLIPA1E180, EC 3.1.1.32
   H2O + Phosphatidylethanolamine (dioctadecanoyl, n-C18:0) => 2-Acyl-sn-glycero-3-phosphoethanolamine (n-C18:0) + H+ + Octadecanoate (n-C18:0)  (cytosol)

151. Triacylglycerol lipase  extracellular hexadecanoate
   H2O + Triacylglycerol hexadecanoate => 1,2-Diacyl-sn-glycerol (dihexadecanoyl, n-C16:0) + H+ + Hexadecanoate (n-C16:0)  (extracellular space)

152. Diacyl sn glycerol lipase  extracellular hexadecanoate
   1,2-Diacyl-sn-glycerol (dihexadecanoyl, n-C16:0) + H2O => 1 Acyl sn glycerol hexadecanoate + H+ + Hexadecanoate (n-C16:0)  (extracellular space)

153. Acylglycerol lipase  extracellular hexadecanoate
   1 Acyl sn glycerol hexadecanoate + H2O => Glycerol + H+ + Hexadecanoate (n-C16:0)  (extracellular space)

154. Triacylglycerol lipase  extracellular octadecanoate
   H2O + Triacylglycerol octadecanoate => 1,2-Diacyl-sn-glycerol (dioctadecanoyl, n-C18:0) + H+ + Octadecanoate (n-C18:0)  (extracellular space)

155. Diacyl sn glycerol lipase  extracellular octadecanoate
   1,2-Diacyl-sn-glycerol (dioctadecanoyl, n-C18:0) + H2O => 1 Acyl sn glycerol octadecanoate + H+ + Octadecanoate (n-C18:0)  (extracellular space)

156. Acylglycerol lipase  extracellular octadecanoate
   1 Acyl sn glycerol octadecanoate + H2O => Glycerol + H+ + Octadecanoate (n-C18:0)  (extracellular space)

157. Triacylglycerol lipase  extracellular nC181d9
   H2O + Triacylglycerol nC181d9 => 1 2 Diacyl sn glycerol nC181d9 + H+ + Octadecenoate (n-C18:1)  (extracellular space)

158. Diacyl sn glycerol lipase  extracellular nC181d9
   1 2 Diacyl sn glycerol nC181d9 + H2O => 1 Acyl sn glycerol nC181d9 + H+ + Octadecenoate (n-C18:1)  (extracellular space)

159. Acylglycerol lipase  extracellular nC181d9
   1 Acyl sn glycerol nC181d9 + H2O => Glycerol + H+ + Octadecenoate (n-C18:1)  (extracellular space)

160. Triacylglycerol lipase  extracellular nC181d9d12
   H2O + Triacylglycerol nC182d9d12 => 1 2 Diacyl sn glycerol nC182d9d12 + H+ + Linoleic acid (all cis C18:2) n-6  (extracellular space)

161. Diacyl sn glycerol lipase  extracellular nC181d9d12
   1 2 Diacyl sn glycerol nC182d9d12 + H2O => 1 Acyl sn glycerol nC182d9d12 + H+ + Linoleic acid (all cis C18:2) n-6  (extracellular space)

162. Acylglycerol lipase  extracellular nC181d9d12
   1 Acyl sn glycerol nC182d9d12 + H2O => Glycerol + H+ + Linoleic acid (all cis C18:2) n-6  (extracellular space)

Subsystem: Fatty Acid Metabolism